Pathway: Nucleotide metabolism - Spongiibacter sp. IMCC21906
KEGG pathway spoi01232
Organism: Spongiibacter sp. IMCC21906 (Prokaryotes > Bacteria > other Gammaproteobacteria > Spongiibacter)
Projected from a reference pathway through KEGG orthologs, so not all of it need apply to this organism.
Class: Pathway map

Deoxyribonucleotide biosynthesis, ADP/GDP/CDP/UDP => dATP/dGTP/dCTP/dUTP (module M00053, complete in this genome):
(1) ADP => dADP. dADP + Thioredoxin disulfide + H2O <=> Thioredoxin + ADP (R02017, EC 1.17.4.1). Catalysed by ribonucleoside-diphosphate reductase alpha chain: IMCC21906_01146; ribonucleoside-diphosphate reductase beta chain: IMCC21906_01145.
(2) dADP <=> dATP. ATP + dADP <=> ADP + dATP (R01137, EC 2.7.4.6). Catalysed by nucleoside-diphosphate kinase: IMCC21906_02615.
(3) New starting compound: GDP => dGDP. dGDP + Thioredoxin disulfide + H2O <=> GDP + Thioredoxin (R02019, EC 1.17.4.1). Catalysed by ribonucleoside-diphosphate reductase alpha chain: IMCC21906_01146; ribonucleoside-diphosphate reductase beta chain: IMCC21906_01145.
(4) dGDP <=> dGTP. ATP + dGDP <=> ADP + dGTP (R01857, EC 2.7.4.6). Catalysed by nucleoside-diphosphate kinase: IMCC21906_02615.
(5) New starting compound: CDP => dCDP. dCDP + Thioredoxin disulfide + H2O <=> Thioredoxin + CDP (R02024, EC 1.17.4.1). Catalysed by ribonucleoside-diphosphate reductase alpha chain: IMCC21906_01146; ribonucleoside-diphosphate reductase beta chain: IMCC21906_01145.
(6) dCDP <=> dCTP. ATP + dCDP <=> ADP + dCTP (R02326, EC 2.7.4.6). Catalysed by nucleoside-diphosphate kinase: IMCC21906_02615.
(7) New starting compound: UDP <=> dUDP. dUDP + Thioredoxin disulfide + H2O <=> Thioredoxin + UDP (R02018, EC 1.17.4.1). Catalysed by ribonucleoside-diphosphate reductase alpha chain: IMCC21906_01146; ribonucleoside-diphosphate reductase beta chain: IMCC21906_01145.
(8) dUDP <=> dUTP. ATP + dUDP <=> ADP + dUTP (R02331, EC 2.7.4.6). Catalysed by nucleoside-diphosphate kinase: IMCC21906_02615.

Guanine ribonucleotide biosynthesis, IMP => GDP,GTP (module M00050, complete in this genome):
(1) IMP => Xanthosine 5'-phosphate. IMP + NAD+ + H2O <=> Xanthosine 5'-phosphate + NADH + H+ (R01130, EC 1.1.1.205). Catalysed by IMP dehydrogenase: IMCC21906_01875.
(2) Xanthosine 5'-phosphate => GMP. ATP + Xanthosine 5'-phosphate + Ammonia <=> AMP + Diphosphate + GMP (R01230, EC 6.3.5.2). Catalysed by GMP synthase (glutamine-hydrolysing): IMCC21906_01876. Alternatively: ATP + Xanthosine 5'-phosphate + L-Glutamine + H2O <=> AMP + Diphosphate + GMP + L-Glutamate (R01231, EC 6.3.5.2). Catalysed by GMP synthase (glutamine-hydrolysing): IMCC21906_01876.
(3) GMP <=> GDP. ATP + GMP <=> ADP + GDP (R00332, EC 2.7.4.8). Catalysed by guanylate kinase: IMCC21906_00298.
(4) GDP <=> GTP. ATP + GDP <=> ADP + GTP (R00330, EC 2.7.4.6). Catalysed by nucleoside-diphosphate kinase: IMCC21906_02615.

Pyrimidine ribonucleotide biosynthesis, UMP => UDP/UTP,CDP/CTP (module M00052, complete in this genome):
(1) UMP <=> UDP. ATP + UMP <=> ADP + UDP (R00158, EC 2.7.4.22). Catalysed by uridylate kinase: IMCC21906_02641.
(2) UDP <=> UTP. ATP + UDP <=> ADP + UTP (R00156, EC 2.7.4.6). Catalysed by nucleoside-diphosphate kinase: IMCC21906_02615.
(3) UTP => CTP. ATP + UTP + Ammonia <=> ADP + Orthophosphate + CTP (R00571, EC 6.3.4.2). Catalysed by CTP synthase: IMCC21906_01892. Alternatively: ATP + UTP + L-Glutamine + H2O <=> ADP + Orthophosphate + CTP + L-Glutamate (R00573, EC 6.3.4.2). Catalysed by CTP synthase: IMCC21906_01892.
(4) CTP <=> CDP. ATP + CDP <=> ADP + CTP (R00570, EC 2.7.4.6). Catalysed by nucleoside-diphosphate kinase: IMCC21906_02615.

Adenine ribonucleotide biosynthesis, IMP => ADP,ATP (module M00049, complete in this genome):
(1) IMP => N6-(1,2-Dicarboxyethyl)-AMP. GTP + IMP + L-Aspartate <=> GDP + Orthophosphate + N6-(1,2-Dicarboxyethyl)-AMP (R01135, EC 6.3.4.4). Catalysed by adenylosuccinate synthase: IMCC21906_03070.
(2) N6-(1,2-Dicarboxyethyl)-AMP => AMP. N6-(1,2-Dicarboxyethyl)-AMP <=> Fumarate + AMP (R01083, EC 4.3.2.2). Catalysed by adenylosuccinate lyase: IMCC21906_01991.
(3) AMP <=> ADP. ATP + AMP <=> 2 ADP (R00127, EC 2.7.4.3). Catalysed by adenylate kinase: IMCC21906_01842.
(4) ADP <=> ATP. ATP + NDP <=> ADP + Nucleoside triphosphate (R00331, EC 2.7.4.6). Catalysed by nucleoside-diphosphate kinase: IMCC21906_02615.

Pyrimidine deoxyribonucleotide biosynthesis, UDP => dTTP (module M00938, partly present):
(1) UDP <=> dUDP. Reaction R02018 (IMCC21906_01146, IMCC21906_01145), as in step 7 of module M00053.
(2) dUDP <=> dUTP. Reaction R02331 (IMCC21906_02615), as in step 8 of module M00053.
(3) dUTP => dUMP. Reaction R02100. No gene is listed for this step.
(4) dUMP => dTMP. dUMP + 5,10-Methylenetetrahydrofolate <=> Dihydrofolate + dTMP (R02101, EC 2.1.1.45). Catalysed by thymidylate synthase: IMCC21906_00797.
(5) dTMP => dTDP. ATP + dTMP <=> ADP + dTDP (R02094, EC 2.7.4.9). Catalysed by dTMP kinase: IMCC21906_02152.
(6) dTDP <=> dTTP. ATP + dTDP <=> ADP + dTTP (R02093, EC 2.7.4.6). Catalysed by nucleoside-diphosphate kinase: IMCC21906_02615.

Adenine ribonucleotide degradation, AMP => Urate (module M00958, partly present):
(1) AMP => IMP. Reaction R00181. No gene is listed for this step.
(2) IMP => Inosine. IMP + H2O <=> Inosine + Orthophosphate (R01126, EC 3.1.3.5, 3.1.3.-). Catalysed by 5'-nucleotidase: IMCC21906_01976; 5'-nucleotidase / UDP-sugar diphosphatase: IMCC21906_03195; GMP/IMP 5'-nucleotidase: IMCC21906_00585.
(3) From the substrate of step 1: AMP => Adenosine. AMP + H2O <=> Adenosine + Orthophosphate (R00183, EC 3.1.3.5). Catalysed by 5'-nucleotidase: IMCC21906_01976; 5'-nucleotidase / UDP-sugar diphosphatase: IMCC21906_03195.
(4) Adenosine => Inosine. Adenosine + H2O <=> Inosine + Ammonia (R01560, EC 3.5.4.4). Catalysed by purine-nucleoside/S-methyl-5'-thioadenosine phosphorylase / adenosine deaminase: IMCC21906_01303.
(5) Inosine <=> Hypoxanthine. Inosine + Orthophosphate <=> Hypoxanthine + alpha-D-Ribose 1-phosphate (R01863, EC 2.4.2.1). Catalysed by purine-nucleoside/S-methyl-5'-thioadenosine phosphorylase / adenosine deaminase: IMCC21906_01303; purine/pyrimidine-nucleoside phosphorylase: IMCC21906_02417.
(6) Hypoxanthine => Xanthine. Reaction R01768 or R01769. No gene is listed for this step.
(7) Xanthine => Urate. Reaction R02103 or R02107. No gene is listed for this step.

Guanine ribonucleotide degradation, GMP => Urate (module M00959, partly present):
(1) GMP => Guanosine. GMP + H2O <=> Guanosine + Orthophosphate (R01227, EC 3.1.3.5, 3.1.3.-). Catalysed by 5'-nucleotidase: IMCC21906_01976; 5'-nucleotidase / UDP-sugar diphosphatase: IMCC21906_03195; GMP/IMP 5'-nucleotidase: IMCC21906_00585.
(2) Guanosine <=> Guanine. Guanosine + Orthophosphate <=> Guanine + alpha-D-Ribose 1-phosphate (R02147, EC 2.4.2.1). Catalysed by purine-nucleoside/S-methyl-5'-thioadenosine phosphorylase / adenosine deaminase: IMCC21906_01303; purine/pyrimidine-nucleoside phosphorylase: IMCC21906_02417.
(3) Guanine => Xanthine. Guanine + H2O <=> Xanthine + Ammonia (R01676, EC 3.5.4.3). Catalysed by guanine deaminase: IMCC21906_01564.
(4) Xanthine => Urate. Reaction R02103 or R02107. No gene is listed for this step.

Further reactions:
- dGMP => Deoxyguanosine. dGMP + H2O <=> Deoxyguanosine + Orthophosphate (R01968, EC 3.1.3.5). Catalysed by 5'-nucleotidase: IMCC21906_01976; 5'-nucleotidase / UDP-sugar diphosphatase: IMCC21906_03195.
- Guanine => GMP. GMP + Diphosphate <=> Guanine + 5-Phospho-alpha-D-ribose 1-diphosphate (R01229, EC 2.4.2.22). Catalysed by xanthine phosphoribosyltransferase: IMCC21906_02518.
- dGMP <=> dGDP. ATP + dGMP <=> ADP + dGDP (R02090, EC 2.7.4.8). Catalysed by guanylate kinase: IMCC21906_00298.
- UMP => Uridine. UMP + H2O <=> Uridine + Orthophosphate (R00963, EC 3.1.3.5). Catalysed by 5'-nucleotidase: IMCC21906_01976; 5'-nucleotidase / UDP-sugar diphosphatase: IMCC21906_03195.
- Uridine <=> Uracil. Uridine + Orthophosphate <=> Uracil + alpha-D-Ribose 1-phosphate (R01876, EC 2.4.2.2). Catalysed by purine/pyrimidine-nucleoside phosphorylase: IMCC21906_02417.
- CMP => Cytidine. CMP + H2O <=> Cytidine + Orthophosphate (R00511, EC 3.1.3.5). Catalysed by 5'-nucleotidase: IMCC21906_01976; 5'-nucleotidase / UDP-sugar diphosphatase: IMCC21906_03195.
- CMP <=> CDP. ATP + CMP <=> ADP + CDP (R00512, EC 2.7.4.25). Catalysed by CMP/dCMP kinase: IMCC21906_02396.
- Cytidine <=> Cytosine. Cytidine + Orthophosphate <=> Cytosine + alpha-D-Ribose 1-phosphate (R02296, EC 2.4.2.2). Catalysed by purine/pyrimidine-nucleoside phosphorylase: IMCC21906_02417.
- dUMP => dUDP. ATP + dUMP <=> ADP + dUDP (R02098, EC 2.7.4.9). Catalysed by dTMP kinase: IMCC21906_02152.
- dUMP => Deoxyuridine. dUMP + H2O <=> Deoxyuridine + Orthophosphate (R02102, EC 3.1.3.5). Catalysed by 5'-nucleotidase: IMCC21906_01976; 5'-nucleotidase / UDP-sugar diphosphatase: IMCC21906_03195.
- dCMP => Deoxycytidine. dCMP + H2O <=> Deoxycytidine + Orthophosphate (R01664, EC 3.1.3.5). Catalysed by 5'-nucleotidase: IMCC21906_01976; 5'-nucleotidase / UDP-sugar diphosphatase: IMCC21906_03195.
- dCMP <=> dCDP. ATP + dCMP <=> ADP + dCDP (R01665, EC 2.7.4.25). Catalysed by CMP/dCMP kinase: IMCC21906_02396.
- dCTP => dUTP. dCTP + H2O <=> dUTP + Ammonia (R02325, EC 3.5.4.13). Catalysed by dCTP deaminase: IMCC21906_01429.
- dTMP => Thymidine. dTMP + H2O <=> Thymidine + Orthophosphate (R01569, EC 3.1.3.5). Catalysed by 5'-nucleotidase: IMCC21906_01976; 5'-nucleotidase / UDP-sugar diphosphatase: IMCC21906_03195.
- Thymidine <=> Thymine. Thymidine + Orthophosphate <=> Thymine + 2-Deoxy-D-ribose 1-phosphate (R01570, EC 2.4.2.2). Catalysed by purine/pyrimidine-nucleoside phosphorylase: IMCC21906_02417.
- dTTP => dTMP. dTTP + H2O <=> dTMP + Diphosphate (R11323, EC 3.6.1.9, 3.6.1.-). Catalysed by nucleoside triphosphate diphosphatase: IMCC21906_01840; nucleoside triphosphate pyrophosphatase: IMCC21906_01171.
- Adenosine <=> Adenine. Adenosine + Orthophosphate <=> Adenine + alpha-D-Ribose 1-phosphate (R01561, EC 2.4.2.1). Catalysed by purine-nucleoside/S-methyl-5'-thioadenosine phosphorylase / adenosine deaminase: IMCC21906_01303; purine/pyrimidine-nucleoside phosphorylase: IMCC21906_02417.
- Xanthine => Xanthosine 5'-phosphate. Xanthosine 5'-phosphate + Diphosphate <=> Xanthine + 5-Phospho-alpha-D-ribose 1-diphosphate (R02142, EC 2.4.2.22). Catalysed by xanthine phosphoribosyltransferase: IMCC21906_02518.
- Xanthosine 5'-phosphate => Xanthosine. Xanthosine 5'-phosphate + H2O <=> Xanthosine + Orthophosphate (R02719, EC 3.1.3.5). Catalysed by 5'-nucleotidase: IMCC21906_01976; 5'-nucleotidase / UDP-sugar diphosphatase: IMCC21906_03195.
- Xanthosine <=> Xanthine. Xanthosine + Orthophosphate <=> Xanthine + alpha-D-Ribose 1-phosphate (R02297, EC 2.4.2.1). Catalysed by purine/pyrimidine-nucleoside phosphorylase: IMCC21906_02417.
- ATP => AMP. ATP + H2O <=> AMP + Diphosphate (R00087, EC 3.6.1.9). Catalysed by nucleoside triphosphate diphosphatase: IMCC21906_01840.
- GTP => GMP. GTP + H2O <=> GMP + Diphosphate (R00426, EC 3.6.1.9). Catalysed by nucleoside triphosphate diphosphatase: IMCC21906_01840.
- UTP => UMP. UTP + H2O <=> UMP + Diphosphate (R00662, EC 3.6.1.9, 3.6.1.-). Catalysed by nucleoside triphosphate diphosphatase: IMCC21906_01840; nucleoside triphosphate pyrophosphatase: IMCC21906_01171.
- CTP => CMP. CTP + H2O <=> CMP + Diphosphate (R00515, EC 3.6.1.9, 3.6.1.-). Catalysed by nucleoside triphosphate diphosphatase: IMCC21906_01840; nucleoside triphosphate pyrophosphatase: IMCC21906_01171.
- XTP => Xanthosine 5'-phosphate. XTP + H2O <=> Xanthosine 5'-phosphate + Diphosphate (R02720, EC 3.6.1.66). Catalysed by XTP/dITP diphosphohydrolase: IMCC21906_00250.
- dIDP <=> dITP. ATP + dIDP <=> ADP + dITP (R03530, EC 2.7.4.6). Catalysed by nucleoside-diphosphate kinase: IMCC21906_02615.
- dITP => 2'-Deoxyinosine 5'-phosphate. dITP + H2O <=> 2'-Deoxyinosine 5'-phosphate + Diphosphate (R03531, EC 3.6.1.66). Catalysed by XTP/dITP diphosphohydrolase: IMCC21906_00250.
- 2'-Deoxyinosine 5'-phosphate => Deoxyinosine. 2'-Deoxyinosine 5'-phosphate + H2O <=> Deoxyinosine + Orthophosphate (R12958, EC 3.1.3.5). Catalysed by 5'-nucleotidase: IMCC21906_01976; 5'-nucleotidase / UDP-sugar diphosphatase: IMCC21906_03195.
- IDP <=> ITP. ATP + IDP <=> ADP + ITP (R00722, EC 2.7.4.6). Catalysed by nucleoside-diphosphate kinase: IMCC21906_02615.
- dAMP <=> dADP. ATP + dAMP <=> ADP + dADP (R01547, EC 2.7.4.3). Catalysed by adenylate kinase: IMCC21906_01842.
- dAMP => Deoxyadenosine. dAMP + H2O <=> Deoxyadenosine + Orthophosphate (R02088, EC 3.1.3.5). Catalysed by 5'-nucleotidase: IMCC21906_01976; 5'-nucleotidase / UDP-sugar diphosphatase: IMCC21906_03195.

Modules complete in this genome:
- Adenine ribonucleotide biosynthesis, IMP => ADP,ATP (M00049)
- Guanine ribonucleotide biosynthesis, IMP => GDP,GTP (M00050)
- Pyrimidine ribonucleotide biosynthesis, UMP => UDP/UTP,CDP/CTP (M00052)
- Deoxyribonucleotide biosynthesis, ADP/GDP/CDP/UDP => dATP/dGTP/dCTP/dUTP (M00053)
